Alanine, aspartate and glutamate metabolism in Acetobacter pasteurianus IFO 3283-32
Subsystem of Path2Models BMID000000141769, a genome-scale metabolic model of Acetobacter pasteurianus IFO 3283-32. It holds 24 reactions and 26 genes.
The model assigns no subsystems; reactions are grouped by the KEGG pathway of their KEGG reaction, so a group may be only a fragment of its pathway. Arrows are two-way because the pipeline did not curate directions.

reaction | equation | compartment | EC | gene rule | PMID
MNXR55597_i: 5-phosphoribosylamine:diphosphate phospho-alpha-D-ribosyltransferase (glutamate-amidating) | H2O + L-glutamine zwitterion + 5-phosphoribosyl diphosphate <-> diphosphate(3-) + 5-phosphonato-D-ribosylaminium(1-) + L-glutamate | intracellular | 2.4.2.14 | APA32_24520 | -
MNXR33037_i: hydrogen-carbonate:L-glutamine amido-ligase (ADP-forming, carbamate-phosphorylating) | H2O + 2 ATP + L-glutamine zwitterion + bicarbonate <-> 2 H(+) + carbamoyl phosphate(2-) + 2 ADP + L-glutamate + phosphate | intracellular | 6.3.5.5 | APA32_09870 or APA32_09880 | -
MNXR856_i: carbamoyl-phosphate:L-aspartate carbamoyltransferase | H(+) + N-carbamoyl-L-aspartate(2-) + phosphate <-> carbamoyl phosphate(2-) + L-aspartate(1-) | intracellular | 2.1.3.2 | APA32_07610 | -
MNXR54990_i: IMP:L-aspartate ligase (GDP-forming) | H(+) + IMP(2-) + L-aspartate(1-) + GTP <-> 2 H(+) + GDP(2-) + N(6)-(1,2-dicarboxylatoethyl)-AMP(4-) + phosphate | intracellular | 6.3.4.4 | APA32_03160 | -
MNXR514_i: N6-(1,2-dicarboxyethyl)AMP AMP-lyase (fumarate-forming) | AMP + fumarate(2-) <-> N(6)-(1,2-dicarboxylatoethyl)-AMP(4-) | intracellular | 4.3.2.2 | APA32_12070 | -
MNXR33036_i: L-aspartate:L-glutamine amido-ligase (AMP-forming) | H2O + ATP + L-glutamine zwitterion + L-aspartate(1-) <-> H(+) + diphosphate(3-) + AMP + L-asparagine zwitterion + L-glutamate | intracellular | 6.3.5.4 | APA32_17360 or APA32_15480 or APA32_19810 or APA32_19820 or APA32_21620 | -
MNXR842_i: L-Asparagine amidohydrolase | NH4(+) + L-aspartate(1-) <-> L-asparagine zwitterion + H2O | intracellular | 3.5.1.1, 3.5.1.38, 3.5.5.4 | APA32_15480 or APA32_17360 | -
MNXR844_i: L-aspartate:ammonia ligase (AMP-forming) | H(+) + diphosphate(3-) + AMP + L-asparagine zwitterion <-> NH4(+) + ATP + L-aspartate(1-) | intracellular | 6.3.1.1, 6.3.5.4 | APA32_15480 or APA32_17360 | -
MNXR5617_i: L-aspartate 4-carboxy-lyase (L-alanine-forming) | H(+) + L-aspartate(1-) <-> CO(2) + L-alanine zwitterion | intracellular | 4.1.1.12 | APA32_04430 or APA32_15490 | -
MNXR32635_i: L-Alanine:2-oxoglutarate aminotransferase | pyruvate + L-glutamate <-> 2-oxoglutarate + L-alanine zwitterion | intracellular | 2.6.1.2 | APA32_19530 or APA32_19540 or APA32_20750 | -
MNXR32641_i: L-Aspartate:2-oxoglutarate aminotransferase | oxaloacetate + L-glutamate <-> 2-oxoglutarate + L-aspartate(1-) | intracellular | 2.6.1.1 | APA32_19530 or APA32_19540 or APA32_20750 | -
MNXR31609_i: L-Glutamate:NADP+ oxidoreductase (transaminating) | H(+) + 2-oxoglutarate + L-glutamine zwitterion + NADPH <-> NADP(+) + 2 L-glutamate | intracellular | 1.4.1.13 | APA32_19810 or APA32_19820 or APA32_21620 or APA32_19530 or APA32_19540 or APA32_20750 or APA32_17360 | -
MNXR31608_i: L-glutamate:NAD+ oxidoreductase (transaminating) | H(+) + NADH(2-) + 2-oxoglutarate + L-glutamine zwitterion <-> NAD(+) + 2 L-glutamate | intracellular | 1.4.1.14 | APA32_19810 or APA32_19820 or APA32_21620 or APA32_19530 or APA32_19540 or APA32_20750 or APA32_17360 | -
MNXR32767_i: L-Glutamate:ammonia ligase (ADP-forming) | H(+) + L-glutamine zwitterion + ADP + phosphate <-> NH4(+) + ATP + L-glutamate | intracellular | 6.3.1.2 | APA32_06310 | -
MNXR32068_i: (S)-1-pyrroline-5-carboxylate:NAD+ oxidoreductase | 2 H2O + (S)-1-pyrroline-5-carboxylate + NAD(+) <-> H(+) + NADH(2-) + L-glutamate | intracellular | 1.5.1.-, 1.5.1.12 | APA32_07050 | -
MNXR32829_i: (S)-1-pyrroline-5-carboxylate:NADP+ oxidoreductase | 2 H2O + (S)-1-pyrroline-5-carboxylate + NADP(+) <-> H(+) + NADPH + L-glutamate | intracellular | 1.5.1.12 | APA32_07050 | -
MNXR37162_i: L-glutamine:D-fructose-6-phosphate isomerase (deaminating) | L-glutamine zwitterion + beta-D-fructofuranose 6-phosphate(2-) <-> 2-ammonio-2-deoxy-D-glucopyranose 6-phosphate(1-) + L-glutamate | intracellular | 2.6.1.16 | APA32_16160 | -
MNXR32746_i: L-Glutamine amidohydrolase | H2O + L-glutamine zwitterion <-> NH4(+) + L-glutamate | intracellular | 1.4.1.13, 1.4.7.1, 3.5.1.2, 3.5.1.38, 4.3.3.6, 6.3.5.4, 6.3.5.5 | APA32_06310 | -
MNXR32818_i: L-glutamate:NAD+ oxidoreductase (deaminating) | H2O + NAD(+) + L-glutamate <-> H(+) + NADH(2-) + NH4(+) + 2-oxoglutarate | intracellular | 1.4.1.2, 1.4.1.3, 1.4.1.4 | APA32_19530 or APA32_19540 or APA32_19810 or APA32_19820 or APA32_20750 or APA32_21620 | -
MNXR33333_i: L-Glutamate:NADP+ oxidoreductase (deaminating) | H2O + NADP(+) + L-glutamate <-> H(+) + NH4(+) + 2-oxoglutarate + NADPH | intracellular | 1.4.1.13, 1.4.1.2, 1.4.1.3, 1.4.1.4 | APA32_19530 or APA32_19540 or APA32_19810 or APA32_19820 or APA32_20750 or APA32_21620 | -
MNXR4909_i: Succinate-semialdehyde:NAD+ oxidoreductase | 2 H(+) + NADH(2-) + succinate(2-) <-> 4-oxobutanoate + H2O + NAD(+) | intracellular | 1.2.1.16, 1.2.1.24 | APA32_00240 or APA32_13150 or APA32_20540 or APA32_22400 or APA32_40440 | -
MNXR4910_i: Succinate-semialdehyde:NADP+ oxidoreductase | 2 H(+) + succinate(2-) + NADPH <-> 4-oxobutanoate + H2O + NADP(+) | intracellular | 1.2.1.16, 1.2.1.79 | APA32_00240 or APA32_13150 or APA32_20540 or APA32_22400 or APA32_40440 | -
MNXR783_i: L-Citrulline:L-aspartate ligase (AMP-forming) | H(+) + diphosphate(3-) + AMP + (N(omega)-L-arginino)succinate(1-) <-> L-citrulline zwitterion + ATP + L-aspartate(1-) | intracellular | 6.3.4.5 | APA32_14980 | -
MNXR782_i: 2-(Nomega-L-arginino)succinate arginine-lyase (fumarate-forming) | L-argininium(1+) + fumarate(2-) <-> (N(omega)-L-arginino)succinate(1-) | intracellular | 4.3.2.1 | APA32_08650 | -